# De Novo Triacylglycerol Biosynthesis TG(20:0/i-19:0/16:0) (SMP0159970)

Organism: Bos taurus
Category: Metabolite Pathway / Metabolic
Propagated by homology from SMP0034278

## Summary
A triglyceride (TG, triacylglycerol, TAG, or triacylglyceride) is an ester derived from glycerol and three fatty acids. Triglycerides are the main constituents of body fat in humans and other animals, as well as vegetable fat. They are also present in the blood to enable the bidirectional transference of adipose fat and blood glucose from the liver, and are a major component of human skin oils. (Wikipedia) De novo biosynthesis of triglycerides is also known as the phosphatidic acid pathway, and it is mainly associated with the liver and adipose tissue. All membrane-localized enzymes are coloured dark green in the image. First, dihydroxyacetone phosphate (or glycerone phosphate) from glycolysis is used by the cytosolic enzyme glycerol-3-phosphate dehydrogenase [NAD(+)] to synthesize sn-glycerol 3-phosphate. Second, the mitochondrial outer membrane enzyme glycerol-3-phosphate acyltransferase esterifies an acyl-group to the sn-1 position of sn-glycerol 3-phosphate to form 1-acyl-sn-glycerol 3-phosphate (lysophosphatidic acid or LPA). The next three steps are localized to the endoplasmic reticulum membrane. The enzyme 1-acyl-sn-glycerol-3-phosphate acyltransferase converts LPA into phosphatidic acid (1,2-diacyl-sn-glycerol 3-phosphate) by esterifying an acyl-group to the sn-2 position of the glycerol backbone. Next, magnesium-dependent phosphatidate phosphatase catalyzes the conversion of phosphatidic acid into diacylglycerol. Last, the enzyme diacylglycerol O-acyltransferase synthesizes triacylglycerol from diacylglycerol and a fatty acyl-CoA.

## Reactions among these elements
1. Dihydroxyacetone phosphate + NADH => Glycerol 3-phosphate + NAD; catalysed by Glycerol-3-phosphate dehydrogenase [NAD(+)], cytoplasmic (GPD1)
2. Eicosanoyl-CoA + Glycerol 3-phosphate => Coenzyme A + LysoPA(20:0/0:0); catalysed by Glycerol-3-phosphate acyltransferase (GNPAT)
3. LysoPA(20:0/0:0) + Isononadecanoyl-CoA => Coenzyme A + PA(20:0/i-19:0); catalysed by 1-Acyl-sn-glycerol-3-phosphate acyltransferase (AGPAT1)
4. PA(20:0/i-19:0) + Water => DG(20:0/i-19:0/0:0) + Phosphate; catalysed by Phosphatidate phosphatase

## Proteins
Glycerol-3-phosphate dehydrogenase [NAD(+)], cytoplasmic (GPD1, Q5EA88)

## Metabolites
Coenzyme A; DG(20:0/i-19:0/0:0); Dihydroxyacetone phosphate; Eicosanoyl-CoA; Glycerol 3-phosphate; Hydrogen Ion; Isononadecanoyl-CoA; LysoPA(20:0/0:0); NAD; NADH; PA(20:0/i-19:0); Phosphate; TG(20:0/i-19:0/16:0); Water

## References
PMID 16305752, PMID 16276094, PMID 11860120, PMID 19393038, PMID 11827942, PMID 12077321